Vitamin B6 metabolism in Bacteroides stercorirosoris
Subsystem of 871324.0 (lanl/friendlyNets), a genome-scale metabolic model of Bacteroides stercorirosoris. It holds 10 reactions and 7 genes.
The model file names no subsystems; reactions are grouped by the subsystem or pathway that their identifiers have in BiGG, VMH, KEGG or MetaCyc, so a group may be only a fragment of its pathway.

- 1-deoxy-D-xylulose5-phosphate + 3-Amino-2-oxopropyl phosphate -> Phosphate + Pyridoxine phosphate + 2 H2O + H+ in the cytosol. pyridoxine 5'-phosphate synthase (EC 2.6.99.2), encoded by WP_025833743.1.
- O2 + Pyridoxine phosphate -> Pyridoxal phosphate + H2O2 in the cytosol. Pyridoxine 5-phosphate:oxygen oxidoreductase (deaminating) (EC 1.4.3.5), encoded by WP_117988508.1.
- 4-(Phosphonooxy)-threonine + NAD <-> 2-Amino-3-oxo-4-phosphonooxybutyrate + NADH + H+ in the cytosol. NAD-dependent threonine 4-phosphate dehydrogenase (EC 1.1.1.262), encoded by WP_025832540.1.
- 4-Phosphoerythronate + NAD <-> 2-Oxo-3-hydroxy-4-phosphobutanoate + NADH + H+ in the cytosol. 4-phospho-D-erythronate:NAD+ 2-oxidoreductase (EC 1.1.1.290), encoded by WP_117986585.1.
- 2-Oxoglutarate + 4-(Phosphonooxy)-threonine <-> L-Glutamate + 2-Oxo-3-hydroxy-4-phosphobutanoate in the cytosol. O-Phospho-4-hydroxy-L-threonine:2-oxoglutarate aminotransferase (EC 2.6.1.52), encoded by WP_025832041.1.
- Pyridoxal + ATP -> ADP + Pyridoxal phosphate + H+ in the cytosol. ATP:pyridoxal 5'-phosphotransferase (EC 2.7.1.35), encoded by WP_117988664.1.
- H2O + 4-(Phosphonooxy)-threonine -> 4-Hydroxy-L-threonine + Phosphate in the cytosol. O-Phospho-4-hydroxy-L-threonine phospho-lyase (adding water) (EC 4.2.3.1), encoded by WP_117987327.1.
- Pyridoxol + ATP -> ADP + H+ + Pyridoxine phosphate in the cytosol. ATP:pyridoxine 5'-phosphotransferase (EC 2.7.1.-, 2.7.1.35), encoded by WP_117988664.1.
- PM + ATP -> ADP + H+ + Pyridoxamine phosphate in the cytosol. ATP:pyridoxal 5'-phosphotransferase (EC 2.7.1.35), encoded by WP_117988664.1.
- O2 + Pyridoxamine phosphate + H2O -> Pyridoxal phosphate + H2O2 + NH3 in the cytosol. Pyridoxamine-5'-phosphate:oxygen oxidoreductase (deaminating) (EC 1.4.3.5), encoded by WP_117988508.1.